879307.3 (emmamglass/bacterialvaginosis_interactions): Pyrimidine metabolism
Organism: Gardnerella vaginalis 315-A
34 reactions and 33 genes.
The model file names no subsystems; reactions are grouped by the subsystem or pathway that their identifiers have in BiGG, VMH, KEGG or MetaCyc, so a group may be only a fragment of its pathway.
The model names genes by KEGG entries, such as gvh:HMPREF9231_0807. These are probably homologs, not this organism's own genes.

reaction | equation | compartment | EC | gene rule | PMID
rxn38060_c: CARBPSYN-RXN | L-Glutamine + H2CO3 + H2O + 2 ATP => L-Glutamate + Carbamoylphosphate + 2 ADP + Phosphate + 2 H+ | cytosol | 6.3.5.5 | gvh:HMPREF9231_0807 or gvg:HMPREF0421_20758 or haxi:HAALTHF_04080n | -
rxn35448_c: ASPCARBTRANS-RXN | L-Aspartate + Carbamoylphosphate => N-Carbamoyl-L-aspartate + Phosphate + H+ | cytosol | 2.1.3.2 | gvg:HMPREF0421_20748 | -
rxn35449_c: Dihydroorotase | H+ + N-Carbamoyl-L-aspartate <=> H2O + S-Dihydroorotate | cytosol | 3.5.2.3 | gvg:HMPREF0421_20749 | -
rxn31423_c: (S)-dihydroorotate:quinone oxidoreductase | S-Dihydroorotate + Chinone <=> Quinol + Orotate | cytosol | 1.3.5.2 | gvh:HMPREF9231_1161 | -
rxn38243_c: OPRT | Orotidylic acid + PPi + H+ <=> Orotate + PRPP | cytosol | 2.4.2.10 | gvh:HMPREF9231_0811 | -
rxn29942_c: UMP diphosphorylase | Uracil + PRPP => PPi + H+ + UMP | cytosol | 2.4.2.9 | gvg:HMPREF0421_20089 | -
rxn32095_c: Ump Kinase | UMP + ATP + H+ <=> ADP + UDP | cytosol | 2.7.4.14, 2.7.4.22, 2.7.4.4 | ske:Sked_19860 or gvg:HMPREF0421_20809 | -
rxn31059_c: Rxnqt-4150 | H2O + UMP => Phosphate + Uridine | cytosol | 3.1.3.5 | bih:BIP78_1623 | -
rxn01366_c: Uridine:Phosphate Alpha-D-Ribosyltransferase | Uridine + Phosphate <=> Uracil + Ribose 1-phosphate | cytosol | 2.4.2.2, 2.4.2.3 | psyt:DSAG12_03462 | -
rxn01799_c: deoxyuridine:orthophosphate 2-deoxy-D-ribosyltransferase | Deoxyuridine + Phosphate <=> Uracil + deoxyribose-1-phosphate | cytosol | 2.4.2.1, 2.4.2.23, 2.4.2.3 | psyt:DSAG12_03462 | -
rxn01516_c: dTTP:uridine 5'-phosphotransferase | Uridine + TTP <=> H+ + UMP + dTDP | cytosol | 2.7.1.48 | - | -
rxn01679_c: dUTP:uridine 5'-phosphotransferase | Uridine + dUTP <=> H+ + UMP + dUDP | cytosol | 2.7.1.48 | - | -
rxn30447_c: ATP:dUMP phosphotransferase | ATP + H+ + dUMP <=> dUDP + ADP | cytosol | 2.7.4.4, 2.7.4.9 | gvg:HMPREF0421_20269 | -
rxn30431_c: 2'-Deoxyuridine 5'-diphosphate:oxidized-thioredoxin | UDP + trdrd <=> H2O + dUDP + trdox | cytosol | 1.17.4.1 | mev:Metev_0772 or gvg:HMPREF0421_21333 or gvh:HMPREF9231_0189 | -
rxn32758_c: Thioredoxin Reductase (Nadph) | trdox + NADPH + H+ <=> trdrd + NADP | cytosol | 1.6.4.5, 1.8.1.9 | cmr:Cycma_1744 or tvo:TVG1183005 or gvg:HMPREF0421_20118 or tsm:ASU32_13775 | -
rxn30430_c: 2'-Deoxycytidine diphosphate:oxidized-thioredoxin 2'-oxidoreductase | CDP + trdrd <=> H2O + dCDP + trdox | cytosol | 1.17.4.1 | mev:Metev_0772 or gvg:HMPREF0421_21333 or gvh:HMPREF9231_0189 | -
rxn28376_c: Cytidylate Kinase | dCMP + ATP + H+ <=> dCDP + ADP | cytosol | 2.7.4.14, 2.7.4.25 | ske:Sked_19860 | -
rxn33672_c: Thymidylate Kinase | dTMP + ATP + H+ <=> dTDP + ADP | cytosol | 2.7.4.12, 2.7.4.13, 2.7.4.9 | gvg:HMPREF0421_20269 | -
rxn01361_c: (S)-Dihydroorotate:Nad+ Oxidoreductase | NAD + S-Dihydroorotate <=> NADH + H+ + Orotate | cytosol | 1.3.1.14, 1.3.3.2 | gvg:HMPREF0421_20752 | -
rxn27766_c: Cytidylate Kinase | CMP + ATP + H+ <=> CDP + ADP | cytosol | 2.7.4.14, 2.7.4.25 | ske:Sked_19860 | -
rxn02375_c: ATP:pseudouridine 5'-phosphotransferase | Pseudouridine + ATP <=> Pseudouridine 5'-phosphate + ADP + H+ | cytosol | 2.7.1.83 | gvg:HMPREF0421_21148 | -
rxn00714_c: P1,P4-Bis(5'-Uridyl)-Tetraphosphate Uridylohydrolase | UppppU + H2O => UTP + H+ + UMP | cytosol | 3.6.1.17 | pas:Pars_2202 | -
rxn33242_c: CTP synthase | H2O + ATP + L-Glutamine + UTP => ADP + Phosphate + L-Glutamate + CTP + 2 H+ | cytosol | 6.3.4.2 | gvh:HMPREF9231_0452 | -
rxn00407_c: CTP aminohydrolase | H2O + CTP + H+ <=> NH3 + UTP | cytosol | 3.5.4.13 | gvg:HMPREF0421_20194 | -
rxn32058_c: Utp:Ammonia Ligase (Adp-Forming) | ATP + NH3 + UTP => ADP + Phosphate + CTP + 2 H+ | cytosol | 6.3.4.2 | gvh:HMPREF9231_0452 | -
rxn15049_c: Cytidine-5'-Monophosphate Phosphoribohydrolase | H2O + CMP <=> Cytosine + alpha-D-Ribose 5-phosphate | cytosol | 3.2.2.10 | prag:EKN56_03970 | -
rxn38244_c: ODCase | H+ + Orotidylic acid => CO2 + UMP | cytosol | 4.1.1.23 | gvg:HMPREF0421_20750 or gvh:HMPREF9231_0805 | -
rxn32567_c: Dctp Deaminase | dCTP + H2O + H+ <=> NH3 + dUTP | cytosol | 3.5.4.13 | gvg:HMPREF0421_20194 | -
rxn32257_c: Dutp Pyrophosphatase | dUTP + H2O => dUMP + PPi + 2 H+ | cytosol | 3.6.1.19, 3.6.1.23 | hadh:FRZ61_49710 or gvg:HMPREF0421_20624 or cst:CLOST_0588 or gvh:HMPREF9231_1158 | -
rxn32556_c: 5,10-Methylenetetrahydrofolate:dUMP C-methyltransferase | 5-10-Methylenetetrahydrofolate + dUMP => dTMP + Dihydrofolate | cytosol | 2.1.1.45 | gvg:HMPREF0421_20547 | -
rxn29955_c: 5'-nucleotidase (dTMP) | H2O + dTMP => Thymidine + Phosphate | cytosol | 3.1.3.35, 3.1.3.5 | bih:BIP78_1623 | -
rxn29956_c: 5'-Nucleotidase (Dump) | H2O + dUMP => Phosphate + Deoxyuridine | cytosol | 3.1.3.5 | bih:BIP78_1623 | -
rxn29952_c: 5'-Nucleotidase (Dcmp) | H2O + dCMP => Deoxycytidine + Phosphate | cytosol | 3.1.3.-, 3.1.3.5 | bih:BIP78_1623 | -
rxn32982_c: Cytidine-5'-Monophosphate Phosphohydrolase | H2O + CMP => Cytidine + Phosphate | cytosol | 3.1.3.5, 3.1.3.91 | bih:BIP78_1623 | -

Genes: hadh:FRZ61_49710, gvg:HMPREF0421_20624, cst:CLOST_0588, gvh:HMPREF9231_1158, psyt:DSAG12_03462, cmr:Cycma_1744, tvo:TVG1183005, gvg:HMPREF0421_20118, tsm:ASU32_13775, gvh:HMPREF9231_0807, gvg:HMPREF0421_20758, haxi:HAALTHF_04080n, ske:Sked_19860, gvg:HMPREF0421_20809, gvg:HMPREF0421_20269, gvg:HMPREF0421_20748, mev:Metev_0772, gvg:HMPREF0421_21333, gvh:HMPREF9231_0189, gvh:HMPREF9231_0452, gvh:HMPREF9231_0811, gvh:HMPREF9231_1161, gvg:HMPREF0421_21148, pas:Pars_2202, prag:EKN56_03970, gvg:HMPREF0421_20750, gvh:HMPREF9231_0805, gvg:HMPREF0421_20194, gvg:HMPREF0421_20752, gvg:HMPREF0421_20547, gvg:HMPREF0421_20089, gvg:HMPREF0421_20749, bih:BIP78_1623